One subsystem of reduced_model_S40 (LewisLabUCSD/iCHO3K), a genome-scale metabolic model of an organism or community that the file does not name: 1380 reactions and 130 genes (part 6 of 7).

reaction | equation | compartment | EC | gene rule | PMID
acyl-coenzyme A thioesterase (n-C18:1CoA) | h2o + 9-octadecenoyl-coa; cis-9-octadecenoyl-coa -> H+ + CoA + octadecenoate (n-c18:1) | cytosol | - | Acot7 or Acot11 or Acot13 or Acot12 or Them4 | -
mitochondrial acyl-CoA thioesterase (C18:1) | h2o + 9-octadecenoyl-coa; cis-9-octadecenoyl-coa -> CoA + H+ + octadecenoate (n-c18:1); cis-9-octadecenoate | mitochondrion | - | Acot7 or Acot11 or Acot13 or Them4 or Them5 | -
Beta oxidation of fatty acid | c8:1fatty acyl-carnitine, derived from c18:4 [peroxisome] -> c8:1fatty acyl-carnitine, derived from c18:4 [cytosol] | several | - | - | -
Beta oxidation of fatty acid | c8:1fatty acyl-carnitine, derived from c18:4 [cytosol] -> c8:1fatty acyl-carnitine, derived from c18:4 [mitochondrion] | several | - | Slc25a20 | -
carnitine O-acetyltransferase, endolasmic reticulum | acetyl-coa + l-carnitine <-> CoA + o acetylcarnitine c9h17no4 | endoplasmic reticulum | 2.3.1.7 | Crat | -
carnitine O-aceyltransferase, mitochondrial | CoA + o acetylcarnitine c9h17no4 -> acetyl-coa + l-carnitine | mitochondrion | 2.3.1.7 | Crat | -
2,6 dimethylheptanoyl crn transport | 2,6 dimethylheptanoyl carnitine [cytosol] -> 2,6 dimethylheptanoyl carnitine [mitochondrion] | several | - | Slc25a20 | -
carnitine fatty-acyl transferase (2,6 dimethylheptanoly carnitine) | CoA + 2,6 dimethylheptanoyl carnitine -> l-carnitine + 2,6 dimethylheptanoyl-coa | mitochondrion | - | Cpt2 | -
Absorption Or Uptake of 13-Docosenoic Acid into Cells | atp c10h12n5o13p3 [cytosol] + CoA [cytosol] + 13z)-13-docosenoic acid [extracellular space] -> amp c10h12n5o7p [cytosol] + diphosphate [cytosol] + Docosenoyl-CoA [cytosol] | several | - | Slc27a1 or Slc27a2 or Slc27a3 or Slc27a4 or Slc27a5 or Slc27a6 | -
fatty-acid--CoA ligase (n-C18:12) | CoA + atp c10h12n5o13p3 + trans-vaccenate -> diphosphate + amp c10h12n5o7p + cis-vaccenoyl CoA | peroxisome | - | Acsl1 or Acsl3 or Acsl4 or Acsl5 or Acsl6 or Acsbg1 or Acsbg2 or LOC100773414 | -
Acyl Coenzyme A Oxidase | o2 + cis-vaccenoyl CoA -> hydrogen peroxide + (2E,9Z)-octadecadienoyl-CoA(4-) | peroxisome | - | Acox3 or Acox1 | -
fatty-acid--CoA ligase (n-C20:5) | CoA + atp c10h12n5o13p3 + 5,8,11,14,17-eicosapentenoic acid -> diphosphate + amp c10h12n5o7p + timnodonyl coenzyme a | peroxisome | - | Acsl1 or Acsl3 or Acsl4 or Acsl6 or Acsbg1 or Acsbg2 or LOC100773414 | -
fatty-acid--CoA ligase | atp c10h12n5o13p3 + CoA + phytanic acid -> amp c10h12n5o7p + diphosphate + phytanoyl-coa(4-) | cytosol | 6.2.1.24 | Slc27a2 or Acsl1 | -
fatty-acid--CoA ligase (n-C22:6) | CoA + atp c10h12n5o13p3 + cervonic acid, c22:6 n-3 -> diphosphate + amp c10h12n5o7p + cervonyl coenzyme a | peroxisome | - | Acsl3 or Acsl1 | -
fatty-acid--CoA ligase (butanoate), mitochondrial | CoA + atp c10h12n5o13p3 + butyrate (n-c4:0) -> amp c10h12n5o7p + diphosphate + butanoyl-coa | mitochondrion | 6.2.1.2 | Acss3 or LOC100767739 or LOC100767354 or Acsm3 | -
Beta oxidation of long chain fatty acid (odd chain) | h2o + CoA + NAD+ + FAD + c13:0 fatty acyl-coa -> acetyl-coa + H+ + NADH + FADH2 + c11:0 fatty acyl-coa | mitochondrion | - | (Acadl or Acadm) and (Echs1 or Hadh) and Hadha and (Acaa2 or Hadhb) | -
Beta oxidation of long chain fatty acid (odd chain) | h2o + CoA + NAD+ + FAD + c11:0 fatty acyl-coa -> acetyl-coa + H+ + NADH + FADH2 + c9:0 fatty acyl-coa | mitochondrion | - | (Acadl or Acadm) and (Echs1 or Hadh or Hadha) and (Acaa2 or Hadhb) | -
Beta oxidation of long chain fatty acid (odd chain) | h2o + CoA + NAD+ + FAD + c9:0 fatty acyl-coa -> acetyl-coa + H+ + NADH + FADH2 + c7:0 fatty acyl-coa | mitochondrion | - | Acadm and Echs1 and Hadh and Acaa2 | -
Beta oxidation of long chain fatty acid (odd chain) | h2o + CoA + NAD+ + FAD + c7:0 fatty acyl-coa -> acetyl-coa + H+ + NADH + FADH2 + c5:0 fatty acyl-coa | mitochondrion | - | Acadm and Echs1 and Hadh and Acaa2 | -
Beta oxidation of long chain fatty acid (odd chain) | h2o + CoA + NAD+ + FAD + c5:0 fatty acyl-coa -> acetyl-coa + H+ + NADH + FADH2 + propanoyl-coa | mitochondrion | - | (Acads or Acadm or Acadsb or Acadl) and Hadha and Hadhb | -
Fatty Acid Beta Oxidation (C16:4->C16:3), Peroxisomal | H+ + NADPH + (2Z,4Z,7Z,10Z)-hexadecatetraenoyl-CoA -> NADP+ + 3,7,10-hexadecatrienoyl coenzyme a | peroxisome | - | Decr2 | -
Isomerization (C16:3), Peroxisomal | 3,7,10-hexadecatrienoyl coenzyme a -> 2,7,10-hexadecatrienoyl coenzyme a | peroxisome | - | Ehhadh or Eci2 | -
Fatty Acid Beta Oxidation (C16:3->C14:2), Peroxisomal | h2o + CoA + NAD+ + 2,7,10-hexadecatrienoyl coenzyme a -> H+ + acetyl-coa + NADH + cis,cis-myristo-5,8-dienoyl coenzyme a | peroxisome | - | Ehhadh and Hsd17b4 and LOC100754813 | -
acyl-CoA oxidase (n-6,C14:2) | o2 + cis,cis-myristo-5,8-dienoyl coenzyme a -> hydrogen peroxide + trans-2-cis,cis-5,8-tetradecatrienoyl coenzyme a | peroxisome | - | Acox1 | -
3-hydroxyacyl-CoA dehydratase (n-6,C14:2) | h2o + trans-2-cis,cis-5,8-tetradecatrienoyl coenzyme a <-> 3(s)-hydroxy-5z,8z-tetradecadienoyl coenzyme a | peroxisome | - | Hsd17b4 or Ehhadh | -
3-hydroxyacyl-CoA dehydrogenase (n-6,C14:2) | NAD+ + 3(s)-hydroxy-5z,8z-tetradecadienoyl coenzyme a -> H+ + NADH + 3-oxo-cis,cis-5,8-tetradecadienoyl-coa | peroxisome | - | Hsd17b4 or Ehhadh | -
acetyl-CoA C-acyltransferase (n-6,C14:2) | CoA + 3-oxo-cis,cis-5,8-tetradecadienoyl-coa -> acetyl-coa + cis,cis-3,6-dodecadienoyl coenzyme a | peroxisome | - | LOC100754813 or LOC100753943 | -
Dodecenoyl-CoA isomerase (n-6,C14:2) | (2-trans,6-cis)-dodeca-2,6-dienoyl-CoA <-> cis,cis-3,6-dodecadienoyl coenzyme a | peroxisome | - | Eci2 or Ehhadh | -
Isomerization (C12:2), Peroxisomal | cis,cis-3,6-dodecadienoyl coenzyme a -> 2,6-dodecadienoyl coenzyme a | peroxisome | - | Ehhadh or Eci2 | -
Fatty Acid Beta Oxidation (C12:2->C10:1), Peroxisomal | h2o + CoA + NAD+ + 2,6-dodecadienoyl coenzyme a -> H+ + acetyl-coa + NADH + 4-cis-decenoyl-coa (c10:1 fatty acyl-coa, derived from c18:2) | peroxisome | - | Ehhadh and Hsd17b4 and LOC100754813 | -
acyl-CoA oxidase (n-6,C10:1) | o2 + 4-cis-decenoyl-coa (c10:1 fatty acyl-coa, derived from c18:2) -> hydrogen peroxide + 2-trans-4-cis-decadienoyl-coa | peroxisome | - | Acox1 | -
Dodecenoyl Coenzyme A Isomerase | o2 + 2 H+ + cis,cis-3,6-dodecadienoyl coenzyme a -> hydrogen peroxide + (2-trans,6-cis)-dodeca-2,6-dienoyl-CoA | peroxisome | - | Ehhadh or Eci1 or Eci2 | -
3-hydroxyacyl-CoA dehydratase (n-6,C12:2) | h2o + (2-trans,6-cis)-dodeca-2,6-dienoyl-CoA <-> (3s)-3-hydroxydodec-cis-6-enoyl-coa | peroxisome | - | Hsd17b4 or Ehhadh | -
3-hydroxyacyl-CoA dehydrogenase (n-6,C12:1) | NAD+ + (3s)-3-hydroxydodec-cis-6-enoyl-coa -> H+ + NADH + 3-oxolaur-6-cis-enoyl-coa | peroxisome | - | Hsd17b4 or Ehhadh | -
acetyl-CoA C-acyltransferase (n-6,C12:1) | CoA + 3-oxolaur-6-cis-enoyl-coa -> acetyl-coa + 4-cis-decenoyl-coa (c10:1 fatty acyl-coa, derived from c18:2) | peroxisome | - | LOC100754813 or LOC100753943 | -
Fatty Acid Activation (C16Dc), Endoplasmatic Reticulum | CoA + atp c10h12n5o13p3 + hexadecanediocacid -> amp c10h12n5o7p + diphosphate + hexadecanedioyl coenzyme a | endoplasmic reticulum | - | Acsl5 | -
Transport of Hexadecanedioyl Coa | hexadecanedioyl coenzyme a [endoplasmic reticulum] -> hexadecanedioyl coenzyme a [peroxisome] | several | - | Dbi | -
Fatty Acid Beta Oxidation (C16Dc->C14Dc), Peroxisomal | h2o + o2 + CoA + NAD+ + hexadecanedioyl coenzyme a -> hydrogen peroxide + H+ + acetyl-coa + NADH + tetradecanedioyl coenzyme a | peroxisome | - | Acox1 and Ehhadh and Hsd17b4 and LOC100754813 | -
Fatty Acid Beta Oxidation (C14Dc->C12Dc), Peroxisomal | h2o + o2 + CoA + NAD+ + tetradecanedioyl coenzyme a -> hydrogen peroxide + H+ + acetyl-coa + NADH + dodecanedioyl coenzyme a | peroxisome | - | Acox1 and Ehhadh and Hsd17b4 and LOC100754813 | -
Fatty Acid Beta Oxidation (C12Dc->C10Dc), Peroxisomal | h2o + o2 + CoA + NAD+ + dodecanedioyl coenzyme a -> hydrogen peroxide + H+ + acetyl-coa + NADH + sebacoyl coenzyme a | peroxisome | - | Acox1 and Ehhadh and Hsd17b4 and LOC100754813 | -
Fatty Acid Beta Oxidation (C10Dc->C8Dc) | h2o + o2 + CoA + NAD+ + sebacoyl coenzyme a -> hydrogen peroxide + H+ + acetyl-coa + NADH + suberyl-coa; octadioyl-coa | peroxisome | - | Acox1 and Ehhadh and Hsd17b4 and LOC100754813 | -
Fatty Acid Beta Oxidation (C8Dc->C6Dc), Peroxisomal | h2o + o2 + CoA + NAD+ + suberyl-coa; octadioyl-coa -> hydrogen peroxide + H+ + acetyl-coa + NADH + adipoyl-coa; 5-carboxypentanoyl-coa | peroxisome | - | Acox1 and Ehhadh and Hsd17b4 and LOC100754813 | -
Fatty Acid Beta Oxidation (C6Dc->C4Dc), Peroxisomal | h2o + o2 + CoA + NAD+ + adipoyl-coa; 5-carboxypentanoyl-coa -> hydrogen peroxide + H+ + acetyl-coa + NADH + succinyl-coa | peroxisome | - | Acox1 and Ehhadh and Hsd17b4 and LOC100754813 | -
Beta oxidation of long chain fatty acid | h2o + o2 + CoA + NAD+ + tetracosapentaenoyl coenzyme a, n-3 -> hydrogen peroxide + H+ + acetyl-coa + NADH + clupanodonyl coa | peroxisome | - | Acox1 and (Hsd17b4 or Ehhadh) and (Scp2 or LOC100753943 or LOC100754813) | -
acyl-CoA dehydrogenase (n-3,C22:5) | clupanodonyl coa + FAD -> FADH2 + 2-trans-7,10,13,16,19-all-cis-docosahexaenoyl-coa | peroxisome | - | Acox1 | -
3-hydroxyacyl-CoA dehydratase (n-3,C22:5) | h2o + 2-trans-7,10,13,16,19-all-cis-docosahexaenoyl-coa <-> 3(s)-hydroxy-docosa-7,10,13,16,19-all-cis-pentaenoyl-coa | peroxisome | - | Hsd17b4 or Ehhadh | -
3-hydroxyacyl-CoA dehydrogenase (n-3,C22:5) | NAD+ + 3(s)-hydroxy-docosa-7,10,13,16,19-all-cis-pentaenoyl-coa -> H+ + NADH + 3-oxo-docosa-7,10,13,16,19-all-cis-pentaenoyl-coa | peroxisome | - | Hsd17b4 or Ehhadh | -
acetyl-CoA C-acyltransferase (n-3,C22:5) | CoA + 3-oxo-docosa-7,10,13,16,19-all-cis-pentaenoyl-coa -> acetyl-coa + timnodonyl coenzyme a | peroxisome | - | LOC100754813 or LOC100753943 | -
fatty acyl-CoA desaturase (n-C22:5CoA -> n-C22:6CoA) | o2 + H+ + NADH + clupanodonyl coa -> 2 h2o + NAD+ + cervonyl coenzyme a | peroxisome | - | Fads2 or Fads3 | -
Fatty Acid Omega Oxidation (W-Ohc16->C16Dc) | h2o + 2 NAD+ + omega hydroxy hexadecanoate (n-c16:0) -> 2 H+ + 2 NADH + hexadecanediocacid | cytosol | - | (Adh5 and LOC100757658) or Adh7 | -
formyl coa hydrolase | h2o + formyl-coa(4-) -> H+ + formate + CoA | cytosol | 3.1.2.10 | - | -
Carboxylic Acid:Coa Ligase (AMP-Forming) | atp c10h12n5o13p3 + CoA + butyrate (n-c4:0) <-> amp c10h12n5o7p + diphosphate + butanoyl-coa | cytosol | - | Acsm3 or LOC100767739 or LOC100755162 | -
Prostaglandin-Endoperoxide Synthase | H+ + nadph(-4) + 2 o2 + 5,8,11,14,17-eicosapentenoic acid -> h2o + nadp(-3) + pgh3 | nucleus | - | Ptgs2 or Ptgs1 or Tbcb | -
Long-Chain-Fatty-Acid Coenzyme A Ligase | CoA + dodecanoic acid + atp c10h12n5o13p3 <-> amp c10h12n5o7p + lauroyl coenzyme a + diphosphate | endoplasmic reticulum | - | Acsl4 or Acsbg1 or Acsl3 or Acsbg2 or Slc27a2 or Acsl1 or Acsl6 or Acsl5 | -
Long-Chain-Fatty-Acid Coenzyme A Ligase | CoA + tridecanoic acid + atp c10h12n5o13p3 <-> amp c10h12n5o7p + tridecanoyl coenzyme a + diphosphate | endoplasmic reticulum | - | Acsl4 or Acsbg1 or Acsl3 or Acsbg2 or Slc27a2 or Acsl1 or Acsl6 or Acsl5 | -
Long-Chain-Fatty-Acid Coenzyme A Ligase | CoA + tetradecanoic acid + atp c10h12n5o13p3 <-> amp c10h12n5o7p + myristoyl coenzyme a + diphosphate | endoplasmic reticulum | - | Acsl4 or Acsbg1 or Acsl3 or Acsbg2 or Slc27a2 or Acsl1 or Acsl6 or Acsl5 | -
Long-Chain-Fatty-Acid Coenzyme A Ligase | CoA + 5z-tetradecenoic acid + atp c10h12n5o13p3 <-> amp c10h12n5o7p + (5Z)-tetradecenoyl-CoA(4-) + diphosphate | endoplasmic reticulum | - | Acsl4 or Acsbg1 or Acsl3 or Acsbg2 or Slc27a2 or Acsl1 or Acsl6 or Acsl5 | -
Long-Chain-Fatty-Acid Coenzyme A Ligase | CoA + 9e-tetradecenoic acid (n-c14:1) + atp c10h12n5o13p3 <-> amp c10h12n5o7p + 9e-tetradecenoyl coenzyme a + diphosphate | endoplasmic reticulum | - | Acsl4 or Acsbg1 or Acsl3 or Acsbg2 or Slc27a2 or Acsl1 or Acsl6 or Acsl5 | -
Long-Chain-Fatty-Acid Coenzyme A Ligase | CoA + 7z-tetradecenoic acid + atp c10h12n5o13p3 <-> amp c10h12n5o7p + cis-7-tetradecenoyl-CoA + diphosphate | endoplasmic reticulum | - | Acsl4 or Acsbg1 or Acsl3 or Acsbg2 or Slc27a2 or Acsl1 or Acsl6 or Acsl5 | -
Long-Chain-Fatty-Acid Coenzyme A Ligase | CoA + pentadecanoic acid + atp c10h12n5o13p3 <-> amp c10h12n5o7p + pentadecanoyl coenzyme a + diphosphate | endoplasmic reticulum | - | Acsl4 or Acsbg1 or Acsl3 or Acsbg2 or Slc27a2 or Acsl1 or Acsl6 or Acsl5 | -
Long-Chain-Fatty-Acid Coenzyme A Ligase | CoA + 7z-hexadecenoic acid + atp c10h12n5o13p3 <-> amp c10h12n5o7p + 7z-hexadecenoyl coenzyme a + diphosphate | endoplasmic reticulum | - | Acsl4 or Acsbg1 or Acsl3 or Acsbg2 or Slc27a2 or Acsl1 or Acsl6 or Acsl5 | -
Long-Chain-Fatty-Acid Coenzyme A Ligase | CoA + margaric acid + atp c10h12n5o13p3 <-> amp c10h12n5o7p + heptadecanoyl coenzyme a + diphosphate | endoplasmic reticulum | - | Acsl4 or Acsbg1 or Acsl3 or Acsbg2 or Slc27a2 or Acsl1 or Acsl6 or Acsl5 | -
Long-Chain-Fatty-Acid Coenzyme A Ligase | CoA + 10z-heptadecenoic acid + atp c10h12n5o13p3 <-> amp c10h12n5o7p + 10z-heptadecenoyl coenzyme a + diphosphate | endoplasmic reticulum | - | Acsl4 or Acsbg1 or Acsl3 or Acsbg2 or Slc27a2 or Acsl1 or Acsl6 or Acsl5 | -
Long-Chain-Fatty-Acid Coenzyme A Ligase | CoA + 9z-heptadecenoic acid + atp c10h12n5o13p3 <-> amp c10h12n5o7p + 9z-heptadecenoyl coenzyme a + diphosphate | endoplasmic reticulum | - | Acsl4 or Acsbg1 or Acsl3 or Acsbg2 or Slc27a2 or Acsl1 or Acsl6 or Acsl5 | -
Long-Chain-Fatty-Acid Coenzyme A Ligase | CoA + atp c10h12n5o13p3 + octadecanoate (n-c18:0) <-> amp c10h12n5o7p + diphosphate + stearoyl-coa (n-c18:0coa) | endoplasmic reticulum | - | Acsl4 or Acsbg1 or Acsl3 or Acsbg2 or Slc27a2 or Acsl1 or Acsl6 or Acsl5 | -
fatty-acyl-CoA elongase (n-C20:0CoA) | H+ + stearoyl-coa (n-c18:0coa) + malonyl-coa -> co2 + CoA + 3-oxoicosanoyl-coa | endoplasmic reticulum | - | Elovl7 or Elovl3 | -
Hydroxysteroid 17-Beta Dehydrogenase 2 (n-C20:0CoA) | H+ + NADPH + 3-oxoicosanoyl-coa <-> NADP+ + 3-hydroxyeicosanoyl-coa (4-) | endoplasmic reticulum | - | Hsd17b12 | -
Hydroxy-Acyl-CoA Dehydrogenase (n-C20:0CoA) | 3-hydroxyeicosanoyl-coa (4-) <-> h2o + trans-2-icosenoyl-CoA(4-) | endoplasmic reticulum | - | Hacd3 or Hacd2 or Hacd1 or Hacd4 | -
Trans-2,3-Enoyl-CoA Reductase (n-C20:0CoA) | H+ + NADPH + trans-2-icosenoyl-CoA(4-) <-> NADP+ + arachidyl coenzyme a | endoplasmic reticulum | - | Tecr or Tecrl | -
fatty-acyl-CoA elongase (n-C22:0CoA) | H+ + arachidyl coenzyme a + malonyl-coa -> co2 + CoA + 3-oxodocosanoyl-coa(4-) | endoplasmic reticulum | - | Elovl1 or Elovl7 or Elovl3 | -
Hydroxysteroid 17-Beta Dehydrogenase 2 (n-C22:0CoA) | H+ + NADPH + 3-oxodocosanoyl-coa(4-) <-> NADP+ + 3-hydroxydocosanoyl-coa (4-) | endoplasmic reticulum | - | Hsd17b12 | -
Hydroxy-Acyl-CoA Dehydrogenase (n-C22:0CoA) | 3-hydroxydocosanoyl-coa (4-) <-> h2o + (2e)-docosenoyl coenzyme a | endoplasmic reticulum | - | Hacd2 or Hacd1 | -
Trans-2,3-Enoyl-CoA Reductase (n-C22:0CoA) | H+ + NADPH + (2e)-docosenoyl coenzyme a <-> NADP+ + docosanoyl coenzyme a | endoplasmic reticulum | - | Tecr or Tecrl | -
fatty-acyl-CoA elongase (n-C24:0CoA) | H+ + docosanoyl coenzyme a + malonyl-coa -> co2 + CoA + 3-oxotetracosanoyl-coa | endoplasmic reticulum | - | Elovl1 or Elovl7 or Elovl3 | -
Hydroxysteroid 17-Beta Dehydrogenase 2 (n-C24:0CoA) | H+ + NADPH + 3-oxotetracosanoyl-coa <-> NADP+ + 3-hydroxytetracosanoyl-coa | endoplasmic reticulum | - | Hsd17b12 | -
Hydroxy-Acyl-CoA Dehydrogenase (n-C24:0CoA) | 3-hydroxytetracosanoyl-coa <-> h2o + (2e)-tetracosenoyl-coa | endoplasmic reticulum | - | Hacd2 or Hacd1 | -
Trans-2,3-Enoyl-CoA Reductase (n-C24:0CoA) | H+ + NADPH + (2e)-tetracosenoyl-coa <-> NADP+ + Lignoceroyl coenzyme A | endoplasmic reticulum | - | Tecr or Tecrl | -
fatty-acyl-CoA elongase (n-C26:0CoA) | H+ + Lignoceroyl coenzyme A + malonyl-coa -> co2 + CoA + 3 oxohexacosyl coa | endoplasmic reticulum | - | Elovl1 | -
Hydroxysteroid 17-Beta Dehydrogenase 2 (n-C26:0CoA) | H+ + NADPH + 3 oxohexacosyl coa <-> NADP+ + 3-hydroxyhexacosanoyl coa | endoplasmic reticulum | - | Hsd17b12 | -
Hydroxy-Acyl-CoA Dehydrogenase (n-C26:0CoA) | 3-hydroxyhexacosanoyl coa <-> h2o + trans-2,3-dehydrohexacosanoyl-coa | endoplasmic reticulum | - | Hacd2 or Hacd1 | -
Trans-2,3-Enoyl-CoA Reductase (n-C26:0CoA) | 5 H+ + NADPH + trans-2,3-dehydrohexacosanoyl-coa <-> NADP+ + hexacosanoyl coa n c260coa c47h82n7o17p3s | endoplasmic reticulum | - | Tecr or Tecrl | -
Long-Chain-Fatty-Acid Coenzyme A Ligase | CoA + Hexacosanoic acid + atp c10h12n5o13p3 <-> amp c10h12n5o7p + hexacosanoyl coa n c260coa c47h82n7o17p3s + diphosphate | endoplasmic reticulum | - | Acsl4 or Acsbg1 or Acsl3 or Acsbg2 or Slc27a2 or Acsl1 or Acsl6 or Acsl5 | -
Long-Chain-Fatty-Acid Coenzyme A Ligase | CoA + lignocerate + atp c10h12n5o13p3 <-> amp c10h12n5o7p + Lignoceroyl coenzyme A + diphosphate | endoplasmic reticulum | - | Acsl4 or Acsbg1 or Acsl3 or Acsbg2 or Slc27a2 or Acsl1 or Acsl6 or Acsl5 | -
Long-Chain-Fatty-Acid Coenzyme A Ligase | CoA + docosanoic acid + atp c10h12n5o13p3 <-> amp c10h12n5o7p + docosanoyl coenzyme a + diphosphate | endoplasmic reticulum | - | Acsl4 or Acsbg1 or Acsl3 or Acsbg2 or Slc27a2 or Acsl1 or Acsl6 or Acsl5 | -
Long-Chain-Fatty-Acid Coenzyme A Ligase | CoA + arachidic acid + atp c10h12n5o13p3 <-> amp c10h12n5o7p + arachidyl coenzyme a + diphosphate | endoplasmic reticulum | - | Acsl4 or Acsbg1 or Acsl3 or Acsbg2 or Slc27a2 or Acsl1 or Acsl6 or Acsl5 | -
Trans-2,3-Enoyl-CoA Reductase (n-C18:0CoA) | H+ + NADPH + trans-octadec-2-enoyl-coa <-> NADP+ + stearoyl-coa (n-c18:0coa) | endoplasmic reticulum | - | Tecr or Tecrl | -
Long-Chain-Fatty-Acid Coenzyme A Ligase | CoA + elaidic acid + atp c10h12n5o13p3 <-> amp c10h12n5o7p + 9e-octadecenoic acid + diphosphate | endoplasmic reticulum | - | Acsl4 or Acsbg1 or Acsl3 or Acsbg2 or Slc27a2 or Acsl1 or Acsl6 or Acsl5 | -
Long-Chain-Fatty-Acid Coenzyme A Ligase | CoA + 13z-octadecenoic acid + atp c10h12n5o13p3 <-> amp c10h12n5o7p + 13z-octadecenoyl coenzyme a + diphosphate | endoplasmic reticulum | - | Acsl4 or Acsbg1 or Acsl3 or Acsbg2 or Slc27a2 or Acsl1 or Acsl6 or Acsl5 | -
Long-Chain-Fatty-Acid Coenzyme A Ligase | CoA + vaccenic acid + atp c10h12n5o13p3 <-> amp c10h12n5o7p + cis-vaccenoyl CoA + diphosphate | endoplasmic reticulum | - | Acsl4 or Acsbg1 or Acsl3 or Acsbg2 or Slc27a2 or Acsl1 or Acsl6 or Acsl5 | -
Trans-2,3-Enoyl-CoA Reductase (n-C18:1CoA) | H+ + NADPH + (2E,9Z)-octadecadienoyl-CoA(4-) <-> NADP+ + cis-vaccenoyl CoA | endoplasmic reticulum | - | Tecr or Tecrl | -
Long-Chain-Fatty-Acid Coenzyme A Ligase | CoA + linoelaidic acid (all trans c18:2) + atp c10h12n5o13p3 <-> amp c10h12n5o7p + 6Z,9Z-octadecadienoyl-CoA + diphosphate | endoplasmic reticulum | - | Acsl4 or Acsbg1 or Acsl3 or Acsbg2 or Slc27a2 or Acsl1 or Acsl6 or Acsl5 | -
Long-Chain-Fatty-Acid Coenzyme A Ligase | CoA + nonadecanoic acid + atp c10h12n5o13p3 <-> amp c10h12n5o7p + nonadecanoyl coenzyme a + diphosphate | endoplasmic reticulum | - | Acsl4 or Acsbg1 or Acsl3 or Acsbg2 or Slc27a2 or Acsl1 or Acsl6 or Acsl5 | -
Long-Chain-Fatty-Acid Coenzyme A Ligase | CoA + 11-cis-eicosenoate + atp c10h12n5o13p3 <-> amp c10h12n5o7p + 11-cis-eicosenoyl-coa + diphosphate | endoplasmic reticulum | - | Acsl4 or Acsbg1 or Acsl3 or Acsbg2 or Slc27a2 or Acsl1 or Acsl6 or Acsl5 | -
RE3225 | H+ + 11-cis-eicosenoyl-coa + malonyl-coa -> co2 + CoA + 3-oxo-13cis-docosenoyl-coa | endoplasmic reticulum | - | Elovl1 or Elovl2 or Elovl3 or Elovl4 or Elovl5 or LOC100763438 or Elovl7 | -
RE3230 | H+ + NADPH + 3-oxo-13cis-docosenoyl-coa <-> NADP+ + 3(s)-hydroxy-13cis-docosenoyl-coa | endoplasmic reticulum | - | - | -
Hydroxy-Acyl-CoA Dehydrogenase (n-C22:1CoA) | 3(s)-hydroxy-13cis-docosenoyl-coa <-> h2o + trans,cis-2,13-docosadienoyl-coa | endoplasmic reticulum | - | Ehhadh | -
RE3232 | H+ + NADPH + trans,cis-2,13-docosadienoyl-coa <-> NADP+ + Docosenoyl-CoA | endoplasmic reticulum | - | Tecr | -
fatty-acyl-CoA elongase (n-C24:1CoA) | H+ + Docosenoyl-CoA + malonyl-coa -> co2 + CoA + 3-oxo-docosa-7,10,13,16-all-cis-tetraenoyl-coa | endoplasmic reticulum | - | Elovl1 | -
Hydroxysteroid 17-Beta Dehydrogenase 2 (n-C24:1CoA) | H+ + NADPH + 3-oxo-docosa-7,10,13,16-all-cis-tetraenoyl-coa <-> NADP+ + (3R,15Z)-3-hydroxytetracosenoyl-CoA(4-) | endoplasmic reticulum | - | Hsd17b12 | -
Hydroxy-Acyl-CoA Dehydrogenase (n-C24:1CoA) | (3R,15Z)-3-hydroxytetracosenoyl-CoA(4-) <-> h2o + trans,cis-2,15-tetracosadienoyl-coa | endoplasmic reticulum | - | Hacd3 or Hacd2 or Hacd1 or Hacd4 | -
RE3236 | H+ + NADPH + trans,cis-2,15-tetracosadienoyl-coa <-> NADP+ + nervonyl coenzyme a | endoplasmic reticulum | - | Tecr | -
Long-Chain-Fatty-Acid Coenzyme A Ligase | CoA + nervonic acid + atp c10h12n5o13p3 <-> amp c10h12n5o7p + nervonyl coenzyme a + diphosphate | endoplasmic reticulum | - | Acsl4 or Acsbg1 or Acsl3 or Acsbg2 or Slc27a2 or Acsl1 or Acsl6 or Acsl5 | -
Long-Chain-Fatty-Acid Coenzyme A Ligase | CoA + 13-docosenoate + atp c10h12n5o13p3 <-> amp c10h12n5o7p + Docosenoyl-CoA + diphosphate | endoplasmic reticulum | - | Acsl4 or Acsbg1 or Acsl3 or Acsbg2 or Slc27a2 or Acsl1 or Acsl6 or Acsl5 | -
RE3226 | H+ + Docosenoyl-CoA + malonyl-coa -> co2 + CoA + 3-oxo-cis-15-tetracosaenoyl-coa | endoplasmic reticulum | - | Elovl1 or Elovl2 or Elovl3 or Elovl4 or Elovl5 or LOC100763438 or Elovl7 | -
RE3234 | H+ + NADPH + 3-oxo-cis-15-tetracosaenoyl-coa <-> NADP+ + 3(s)-hydroxy-cis-15-tetracosaenoyl-coa | endoplasmic reticulum | - | - | -
Hydroxy-Acyl-CoA Dehydrogenase (n-C22:4CoA) | 3(s)-hydroxy-cis-15-tetracosaenoyl-coa <-> h2o + 2e,7z,10z,13z,16z-docosapentaenoyl-coa | endoplasmic reticulum | - | Hacd3 or Hacd2 or Hacd1 or Hacd4 | -
RE3153R | 3(s)-hydroxy-docosa-7,10,13,16-all-cis-tetraenoyl-coa <-> h2o + 2e,7z,10z,13z,16z-docosapentaenoyl-coa | endoplasmic reticulum | - | Ehhadh | -
Trans-2,3-Enoyl-CoA Reductase (n-C22:4CoA) | H+ + NADPH + 2e,7z,10z,13z,16z-docosapentaenoyl-coa <-> NADP+ + adrenyl coenzyme a | endoplasmic reticulum | - | Tecr or Tecrl | -
fatty-acyl-CoA elongase (n-C24:4CoA) | H+ + adrenyl coenzyme a + malonyl-coa -> co2 + CoA + 3-oxo-tetracosa-9,12,15,18-all-cis-tetraenoyl-coa | endoplasmic reticulum | - | Elovl1 or Elovl7 or Elovl5 or Elovl4 or Elovl3 or Elovl2 or LOC100763438 | -
Hydroxysteroid 17-Beta Dehydrogenase 2 (n-C24:4CoA) | H+ + NADPH + 3-oxo-tetracosa-9,12,15,18-all-cis-tetraenoyl-coa <-> NADP+ + 3(s)-hydroxy-tetracosa-12,15,18,21-all-cis-tetraenoyl-coa | endoplasmic reticulum | - | - | -
Hydroxy-Acyl-CoA Dehydrogenase (n-C24:4CoA) | 3(s)-hydroxy-tetracosa-12,15,18,21-all-cis-tetraenoyl-coa <-> h2o + 2-trans-9,12,15,18-all-cis-tetracosapentaenoyl-coa | endoplasmic reticulum | - | Ehhadh | -
Trans-2,3-Enoyl-CoA Reductase (n-C24:4CoA) | H+ + NADPH + 2-trans-9,12,15,18-all-cis-tetracosapentaenoyl-coa <-> NADP+ + tetracosatetraenoyl coenzyme a | endoplasmic reticulum | - | Tecr or Tecrl | -
fatty acyl-CoA desaturase (n-C24:4CoA -> n-C24:5CoA) | o2 + 2 H+ + tetracosatetraenoyl coenzyme a + 2 ferrocytochrome b5 -> 2 h2o + tetracosapentaenoyl coenzyme a, n-6 + 2 ferricytochrome b5 | endoplasmic reticulum | - | Fads2 or Fads3 | -
Long-Chain-Fatty-Acid- Coenzyme A Ligase | CoA + 6z,9z,12z,15z,18z-tetracosapentaenoic acid + atp c10h12n5o13p3 <-> amp c10h12n5o7p + tetracosapentaenoyl coenzyme a, n-6 + diphosphate | endoplasmic reticulum | - | Slc27a2 or Acsl4 or Acsl3 or Acsl1 or Acsl5 or Acsl6 | -
Long-Chain-Fatty-Acid Coenzyme A Ligase | CoA + 9z,12z,15z,18z-tetracosatetraenoic acid + atp c10h12n5o13p3 <-> amp c10h12n5o7p + tetracosatetraenoyl coenzyme a + diphosphate | endoplasmic reticulum | - | Acsl4 or Acsbg1 or Acsl3 or Acsbg2 or Slc27a2 or Acsl1 or Acsl6 or Acsl5 | -
RE3175R | H+ + NADPH + 3-oxo-tetracosa-12,15,18,21-all-cis-tetraenoyl-coa <-> NADP+ + 3(s)-hydroxy-tetracosa-12,15,18,21-all-cis-tetraenoyl-coa | endoplasmic reticulum | - | Tecr | -
RE3176 | 3(s)-hydroxy-tetracosa-12,15,18,21-all-cis-tetraenoyl-coa <-> h2o + trans,cis,cis,cis,cis-2,12,15,18,21-tetracosapentaenoyl-coa | endoplasmic reticulum | - | Ehhadh | -
RE3173 | H+ + NADPH + trans,cis,cis,cis,cis-2,12,15,18,21-tetracosapentaenoyl-coa <-> NADP+ + all-cis-12,15,18,21-tetracosatetraenoyl-coa | endoplasmic reticulum | - | Tecr | -
Long-Chain-Fatty-Acid Coenzyme A Ligase | CoA + adrenic acid + atp c10h12n5o13p3 <-> amp c10h12n5o7p + adrenyl coenzyme a + diphosphate | endoplasmic reticulum | - | Acsl4 or Acsbg1 or Acsl3 or Acsbg2 or Slc27a2 or Acsl1 or Acsl6 or Acsl5 | -
RE3229 | H+ + NADPH + trans,cis-2,11-eicosadienoyl-coa <-> NADP+ + 11-cis-eicosenoyl-coa | endoplasmic reticulum | - | Tecr | -
Long-Chain-Fatty-Acid Coenzyme A Ligase | CoA + 13z-eicosenoic acid + atp c10h12n5o13p3 <-> amp c10h12n5o7p + 13z-eicosenoyl coenzyme a + diphosphate | endoplasmic reticulum | - | Acsl4 or Acsbg1 or Acsl3 or Acsbg2 or Slc27a2 or Acsl1 or Acsl6 or Acsl5 | -
Long-Chain-Fatty-Acid Coenzyme A Ligase | CoA + 9z-eicosenoic acid + atp c10h12n5o13p3 <-> amp c10h12n5o7p + 9z-eicosenoyl coenzyme a + diphosphate | endoplasmic reticulum | - | Acsl4 or Acsbg1 or Acsl3 or Acsbg2 or Slc27a2 or Acsl1 or Acsl6 or Acsl5 | -
Long-Chain-Fatty-Acid Coenzyme A Ligase | CoA + 8z,11z-eicosadienoic acid + atp c10h12n5o13p3 <-> amp c10h12n5o7p + 8z,11z-eicosadienoyl coenzyme a + diphosphate | endoplasmic reticulum | - | Acsl4 or Acsbg1 or Acsl3 or Acsbg2 or Slc27a2 or Acsl1 or Acsl6 or Acsl5 | -
Long-Chain-Fatty-Acid Coenzyme A Ligase | CoA + 5z,8z,11z-eicosatrienoic acid + atp c10h12n5o13p3 <-> H+ + amp c10h12n5o7p + 5z,8z,11z-eicosatrienoyl coenzyme a + diphosphate | endoplasmic reticulum | - | Acsl4 or Acsbg1 or Acsl3 or Acsbg2 or Slc27a2 or Acsl1 or Acsl6 or Acsl5 | -
Long-Chain-Fatty-Acid Coenzyme A Ligase | CoA + heneicosanoic acid + atp c10h12n5o13p3 <-> amp c10h12n5o7p + heneicosanoyl coenzyme a + diphosphate | endoplasmic reticulum | - | Acsl4 or Acsbg1 or Acsl3 or Acsbg2 or Slc27a2 or Acsl1 or Acsl6 or Acsl5 | -
Long-Chain-Fatty-Acid Coenzyme A Ligase | CoA + 11z-docosenoic acid + atp c10h12n5o13p3 <-> amp c10h12n5o7p + 11z-docosenoyl coenzyme a + diphosphate | endoplasmic reticulum | - | Acsl4 or Acsbg1 or Acsl3 or Acsbg2 or Slc27a2 or Acsl1 or Acsl6 or Acsl5 | -
Long-Chain-Fatty-Acid Coenzyme A Ligase | CoA + tricosanoic acid + atp c10h12n5o13p3 <-> amp c10h12n5o7p + tricosanoyl coenzyme a + diphosphate | endoplasmic reticulum | - | Acsl4 or Acsbg1 or Acsl3 or Acsbg2 or Slc27a2 or Acsl1 or Acsl6 or Acsl5 | -
Long-Chain-Fatty-Acid Coenzyme A Ligase | CoA + 17z-hexacosenoic acid + atp c10h12n5o13p3 <-> amp c10h12n5o7p + 17z-hexacosenoyl coenzyme a + diphosphate | endoplasmic reticulum | - | Acsl4 or Acsbg1 or Acsl3 or Acsbg2 or Slc27a2 or Acsl1 or Acsl6 or Acsl5 | -
Long-Chain-Fatty-Acid Coenzyme A Ligase | CoA + stearidonic acid c18:4, n-3 + atp c10h12n5o13p3 <-> amp c10h12n5o7p + stearidonyl coenzyme a + diphosphate | endoplasmic reticulum | - | Acsl4 or Acsbg1 or Acsl3 or Acsbg2 or Slc27a2 or Acsl1 or Acsl6 or Acsl5 | -
fatty-acyl-CoA elongase (n-C20:4CoA) | H+ + stearidonyl coenzyme a + malonyl-coa -> co2 + CoA + 3-oxo-eicosa-8,11,14,17-all-cis-tetraenoyl-coa | endoplasmic reticulum | - | Elovl5 | -
Hydroxysteroid 17-Beta Dehydrogenase 2 (n-C20:4CoA) | H+ + NADPH + 3-oxo-eicosa-8,11,14,17-all-cis-tetraenoyl-coa <-> NADP+ + 3(s)-hydroxy-all-cis-8,11,14,17-eicosatetraenoyl-coa | endoplasmic reticulum | - | Hsd17b12 | -
Hydroxy-Acyl-CoA Dehydrogenase (n-C20:4CoA) | 3(s)-hydroxy-all-cis-8,11,14,17-eicosatetraenoyl-coa <-> h2o + eicosa-2e,8z,11z,14z,17z-pentaenoyl-coa | endoplasmic reticulum | - | Hacd3 or Hacd2 or Hacd1 or Hacd4 | -
RE3106R | H+ + NADPH + eicosa-2e,8z,11z,14z,17z-pentaenoyl-coa <-> NADP+ + eicosatetranoyl coenzyme a | endoplasmic reticulum | - | Tecr | -
fatty acyl-CoA desaturase (n-C20:4CoA -> n-C20:5CoA) | o2 + 2 H+ + eicosatetranoyl coenzyme a + 2 ferrocytochrome b5 -> 2 h2o + timnodonyl coenzyme a + 2 ferricytochrome b5 | endoplasmic reticulum | - | LOC100773095 | -
fatty-acyl-CoA elongase (n-C22:5CoA) | H+ + timnodonyl coenzyme a + malonyl-coa -> co2 + CoA + 3-oxo-docosa-7,10,13,16,19-all-cis-pentaenoyl-coa | endoplasmic reticulum | - | Elovl5 or Elovl2 | -
Hydroxysteroid 17-Beta Dehydrogenase 2 (n-C22:5CoA) | H+ + NADPH + 3-oxo-docosa-7,10,13,16,19-all-cis-pentaenoyl-coa <-> NADP+ + 3(s)-hydroxy-docosa-7,10,13,16,19-all-cis-pentaenoyl-coa | endoplasmic reticulum | - | Hsd17b12 | -
Hydroxy-Acyl-CoA Dehydrogenase (n-C22:5CoA) | 3(s)-hydroxy-docosa-7,10,13,16,19-all-cis-pentaenoyl-coa <-> h2o + 2-trans-7,10,13,16,19-all-cis-docosahexaenoyl-coa | endoplasmic reticulum | - | Hacd3 or Hacd2 or Hacd1 or Hacd4 | -
RE3119R | H+ + NADPH + 2-trans-7,10,13,16,19-all-cis-docosahexaenoyl-coa <-> NADP+ + clupanodonyl coa | endoplasmic reticulum | - | Tecr | -
fatty-acyl-CoA elongase (n-C24:5CoA) | H+ + clupanodonyl coa + malonyl-coa -> co2 + CoA + 3-oxo-(9z,12z,15z,18z,21z)-tetracosapentaenoyl-coa | endoplasmic reticulum | - | Elovl2 | -
Hydroxysteroid 17-Beta Dehydrogenase 2 (n-C24:5CoA) | H+ + NADPH + 3-oxo-(9z,12z,15z,18z,21z)-tetracosapentaenoyl-coa <-> NADP+ + 3r-hydroxy-(9z,12z,15z,18z,21z)-tetracosapentaenoyl-coa | endoplasmic reticulum | - | Hsd17b12 | -
Hydroxy-Acyl-CoA Dehydrogenase (n-C24:5CoA) | 3r-hydroxy-(9z,12z,15z,18z,21z)-tetracosapentaenoyl-coa <-> h2o + (2e,9z,12z,15z,18z,21z)-tetracosahexaenoyl-coa | endoplasmic reticulum | - | Hacd3 or Hacd2 or Hacd1 or Hacd4 | -
Trans-2,3-Enoyl-CoA Reductase (n-C24:5CoA) | H+ + NADPH + (2e,9z,12z,15z,18z,21z)-tetracosahexaenoyl-coa <-> NADP+ + tetracosapentaenoyl coenzyme a, n-3 | endoplasmic reticulum | - | Tecr or Tecrl | -
fatty acyl-CoA desaturase (n-C24:5CoA -> n-C24:6CoA) | o2 + 2 H+ + tetracosapentaenoyl coenzyme a, n-3 + 2 ferrocytochrome b5 -> 2 h2o + tetracosahexaenoyl coenzyme a + 2 ferricytochrome b5 | endoplasmic reticulum | - | Fads2 or Fads3 | -
Long-Chain-Fatty-Acid- Coenzyme A Ligase | CoA + 6z,9z,12z,15z,18z,21z-tetracosahexaenoic acid + atp c10h12n5o13p3 <-> amp c10h12n5o7p + tetracosahexaenoyl coenzyme a + diphosphate | endoplasmic reticulum | - | Slc27a2 or Acsl4 or Acsl3 or Acsl1 or Acsl5 or Acsl6 | -
Long-Chain-Fatty-Acid Coenzyme A Ligase | CoA + 9z,12z,15z,18z,21z-tetracosapentaenoic acid + atp c10h12n5o13p3 <-> amp c10h12n5o7p + tetracosapentaenoyl coenzyme a, n-3 + diphosphate | endoplasmic reticulum | - | Acsl4 or Acsbg1 or Acsl3 or Acsbg2 or Slc27a2 or Acsl1 or Acsl6 or Acsl5 | -
Long-Chain-Fatty-Acid Coenzyme A Ligase | CoA + docosapentaenoic acid + atp c10h12n5o13p3 <-> amp c10h12n5o7p + clupanodonyl coa + diphosphate | endoplasmic reticulum | - | Acsl4 or Acsbg1 or Acsl3 or Acsbg2 or Slc27a2 or Acsl1 or Acsl6 or Acsl5 | -
Long-Chain-Fatty-Acid- Coenzyme A Ligase | CoA + 5,8,11,14,17-eicosapentenoic acid + atp c10h12n5o13p3 <-> amp c10h12n5o7p + timnodonyl coenzyme a + diphosphate | endoplasmic reticulum | - | Acsl3 | -
Long-Chain-Fatty-Acid Coenzyme A Ligase | CoA + omega-3-arachidonic acid + atp c10h12n5o13p3 <-> amp c10h12n5o7p + eicosatetranoyl coenzyme a + diphosphate | endoplasmic reticulum | - | Acsl4 or Acsbg1 or Acsl3 or Acsbg2 or Slc27a2 or Acsl1 or Acsl6 or Acsl5 | -
RE3170R | H+ + eicosatetranoyl coenzyme a + malonyl-coa -> co2 + CoA + 3-oxo-docosa-10,13,16,19-all-cis-tetraenoyl coenzyme a | endoplasmic reticulum | - | Elovl1 or Elovl2 or Elovl3 or Elovl4 or Elovl5 or LOC100763438 or Elovl7 | -
RE3171R | H+ + NADPH + 3-oxo-docosa-10,13,16,19-all-cis-tetraenoyl coenzyme a <-> NADP+ + 3(s)-hydroxy-docosa-10,13,16,19-all-cis-tetraenoyl coenzyme a | endoplasmic reticulum | - | Tecr | -
RE3172R | 3(s)-hydroxy-docosa-10,13,16,19-all-cis-tetraenoyl coenzyme a <-> h2o + trans,cis,cis,cis,cis-2,10,13,16,19-docosapentaenoyl coenzyme a | endoplasmic reticulum | - | Ehhadh | -
RE3169R | H+ + NADPH + trans,cis,cis,cis,cis-2,10,13,16,19-docosapentaenoyl coenzyme a <-> NADP+ + 10z,13z,16z,19z-docosatetraenoyl coenzyme a | endoplasmic reticulum | - | Tecr | -
RE3174R | H+ + 10z,13z,16z,19z-docosatetraenoyl coenzyme a + malonyl-coa -> co2 + CoA + 3-oxo-tetracosa-12,15,18,21-all-cis-tetraenoyl-coa | endoplasmic reticulum | - | Elovl1 or Elovl2 or Elovl3 or Elovl4 or Elovl5 or LOC100763438 or Elovl7 | -
Long-Chain-Fatty-Acid Coenzyme A Ligase | CoA + cervonic acid, c22:6 n-3 + atp c10h12n5o13p3 <-> amp c10h12n5o7p + cervonyl coenzyme a + diphosphate | endoplasmic reticulum | - | Acsl4 or Acsbg1 or Acsl3 or Acsbg2 or Slc27a2 or Acsl1 or Acsl6 or Acsl5 | -
Long-Chain-Fatty-Acid Coenzyme A Ligase | CoA + 11z,14z,17z-eicosatrienoic acid + atp c10h12n5o13p3 <-> amp c10h12n5o7p + 11z,14z,17z-eicosatrienoyl coenzyme a + diphosphate | endoplasmic reticulum | - | Acsl4 or Acsbg1 or Acsl3 or Acsbg2 or Slc27a2 or Acsl1 or Acsl6 or Acsl5 | -
Long-Chain-Fatty-Acid Coenzyme A Ligase | CoA + 13z,16z,19z-docosatrienoic acid + atp c10h12n5o13p3 <-> amp c10h12n5o7p + 13z,16z,19z-docosatrienoyl coenzyme a + diphosphate | endoplasmic reticulum | - | Acsl4 or Acsbg1 or Acsl3 or Acsbg2 or Slc27a2 or Acsl1 or Acsl6 or Acsl5 | -
Long-Chain-Fatty-Acid Coenzyme A Ligase | CoA + dihomo-gamma-linolenic acid (n-6) + atp c10h12n5o13p3 <-> amp c10h12n5o7p + dihomo-gamma-linolenyl coenzyme a + diphosphate | endoplasmic reticulum | - | Acsl4 or Acsbg1 or Acsl3 or Acsbg2 or Slc27a2 or Acsl1 or Acsl6 or Acsl5 | -
fatty acyl-CoA desaturase (n-C20:3CoA -> n-C20:4CoA) | o2 + 2 H+ + dihomo-gamma-linolenyl coenzyme a + 2 ferrocytochrome b5 -> 2 h2o + c20:4-coa + 2 ferricytochrome b5 | endoplasmic reticulum | - | LOC100773095 | -
fatty-acyl-CoA elongase (n-C22:4CoA) | H+ + c20:4-coa + malonyl-coa -> co2 + CoA + 3-oxo-cis-15-tetracosaenoyl-coa | endoplasmic reticulum | - | Elovl5 or Elovl2 | -
RE3151R | H+ + c20:4-coa + malonyl-coa -> co2 + CoA + (7Z,10Z,13Z,16Z)-3-oxodocosatetraenoyl-CoA(4-) | endoplasmic reticulum | - | Elovl1 or Elovl2 or Elovl3 or Elovl4 or Elovl5 or LOC100763438 or Elovl7 | -
RE3152R | H+ + NADPH + (7Z,10Z,13Z,16Z)-3-oxodocosatetraenoyl-CoA(4-) <-> NADP+ + 3(s)-hydroxy-docosa-7,10,13,16-all-cis-tetraenoyl-coa | endoplasmic reticulum | - | Tecr | -
arachidonoyl-CoA:L-carnitine O-arachidonoyltransferase | c20:4-coa + l-carnitine <-> CoA + c20:4 carnitine | endoplasmic reticulum | - | Cpt1a and Cpt2 | -
RE3104 | H+ + NADPH + (2E,8Z,11Z,14Z)-icosatetraenoyl-CoA(4-) <-> NADP+ + dihomo-gamma-linolenyl coenzyme a | endoplasmic reticulum | - | Tecr | -
RE3165R | H+ + dihomo-gamma-linolenyl coenzyme a + malonyl-coa -> co2 + CoA + 3-oxo-docosa-cis,cis,cis-10,13,16-trienoyl coenzyme a | endoplasmic reticulum | - | Elovl1 or Elovl2 or Elovl3 or Elovl4 or Elovl5 or LOC100763438 or Elovl7 | -
RE3166R | H+ + NADPH + 3-oxo-docosa-cis,cis,cis-10,13,16-trienoyl coenzyme a <-> NADP+ + 3(s)-hydroxy-10,13,16-all-cis-docosatrienoyl coenzyme a | endoplasmic reticulum | - | Tecr | -
RE3167R | 3(s)-hydroxy-10,13,16-all-cis-docosatrienoyl coenzyme a <-> h2o + trans,cis,cis,cis-2,10,13,16-docosatetraenoyl coenzyme a | endoplasmic reticulum | - | Ehhadh | -
RE3168R | H+ + NADPH + trans,cis,cis,cis-2,10,13,16-docosatetraenoyl coenzyme a <-> NADP+ + 10z,13z,16z-docosatrienoyl coenzyme a | endoplasmic reticulum | - | Tecr | -
Long-Chain-Fatty-Acid Coenzyme A Ligase | CoA + (4z,7z,10z,13z,16z)-docosa-4,7,10,13,16-pentaenoic acid + atp c10h12n5o13p3 <-> amp c10h12n5o7p + docosa-4,7,10,13,16-pentaenoyl coenzyme a + diphosphate | endoplasmic reticulum | - | Acsl4 or Acsbg1 or Acsl3 or Acsbg2 or Slc27a2 or Acsl1 or Acsl6 or Acsl5 | -
Long-Chain-Fatty-Acid Coenzyme A Ligase | CoA + 11z,14z-eicosadienoic acid + atp c10h12n5o13p3 <-> amp c10h12n5o7p + (11z,14z)-icosadienoyl coenzyme a + diphosphate | endoplasmic reticulum | - | Acsl4 or Acsbg1 or Acsl3 or Acsbg2 or Slc27a2 or Acsl1 or Acsl6 or Acsl5 | -
RE3164R | H+ + NADPH + trans,cis,cis-2,11,14-eicosatrienoyl coenzyme a <-> NADP+ + (11z,14z)-icosadienoyl coenzyme a | endoplasmic reticulum | - | Tecr | -
Long-Chain-Fatty-Acid Coenzyme A Ligase | CoA + 13z,16z-docosadienoic acid + atp c10h12n5o13p3 <-> amp c10h12n5o7p + 13z,16z-docosadienoyl coenzyme a + diphosphate | endoplasmic reticulum | - | Acsl4 or Acsbg1 or Acsl3 or Acsbg2 or Slc27a2 or Acsl1 or Acsl6 or Acsl5 | -
Acyl Coenzyme A Oxidase | o2 + hexacosanoyl coa n c260coa c47h82n7o17p3s -> hydrogen peroxide + (2e)-hexacosenoyl coenzyme a | peroxisome | - | Acox3 or Acox1 | -
Enoyl Coenzyme A Hydratase | h2o + (2e)-hexacosenoyl coenzyme a -> 3-hydroxyhexacosanoyl coenzyme a | peroxisome | - | Ehhadh | -
3-Hydroxyacyl Coenzyme A Dehydrogenase | NAD+ + 3-hydroxyhexacosanoyl coenzyme a -> H+ + NADH + 3 oxohexacosyl coa c47h80n7o18p3s | peroxisome | - | Ehhadh or Hsd17b4 | -
acetyl-CoA acyltransferase (tetracosanoyl-CoA), peroxisomal | CoA + 3 oxohexacosyl coa c47h80n7o18p3s -> acetyl-coa + Lignoceroyl coenzyme A | peroxisome | - | LOC100754813 or LOC100753943 | -

Subsystem: FATTY ACID METABOLISM